Geobacter (QCSB/FEM_GEM): Alternate Carbon Metabolism
Organism: Geobacter sulfurreducens PCA
25 reactions and 24 genes.
The model file names no subsystems; reactions are grouped by the subsystem or pathway that their identifiers have in BiGG, VMH, KEGG or MetaCyc, so a group may be only a fragment of its pathway.

reaction | equation | compartment | EC | gene rule | PMID
arabinose-5-phosphate isomerase | D-Ribulose 5-phosphate ⇌ D-Arabinose 5-phosphate | cytosol | 5.3.1.13 | A5PISO | -
methylmalonyl-CoA epimerase | (R)-Methylmalonyl-CoA ⇌ (S)-Methylmalonyl-CoA | cytosol | 5.1.99.1 | MME | -
methylmalonyl-CoA decarboxylase | H+ + (S)-Methylmalonyl-CoA → CO2 + Propanoyl-CoA (C3:0CoA) | cytosol | 4.1.1.41, 4.1.1.9 | GSU3299 | -
Phosphate acetyltransferase | Phosphate + Propanoyl-CoA (C3:0CoA) → CoA + Propanoyl phosphate | cytosol | 2.3.1.222, 2.3.1.8 | PTA2 | -
phosphoglucomutase | D-Glucose 1-phosphate ⇌ D-Glucose 6-phosphate | cytosol | 5.4.2.2, 5.4.2.5, 5.4.2.8 | GSU2013_or_GSU3321 | -
alpha,alpha-trehalose-phosphate synthase (UDP-forming) | UDPglucose + D-Glucose 6-phosphate → H+ + UDP + alpha,alpha'-Trehalose 6-phosphate | cytosol | 2.4.1.15 | TRE6PS | -
trehalose-phosphatase | H2O + alpha,alpha'-Trehalose 6-phosphate → Phosphate + Trehalose | cytosol | 3.1.3.12 | GSU2302_or_GSU2336 | -
phosphomannomutase | D-Mannose 1-phosphate ⇌ D-Mannose 6-phosphate | cytosol | 5.4.2.8 | GSU2013_or_GSU3321 | -
mannose-6-phosphate isomerase | D-Mannose 6-phosphate ⇌ D-Fructose 6-phosphate | cytosol | 5.3.1.8 | GSU1202_or_GSU2364 | -
UDPglucose 4-epimerase | UDPglucose ⇌ UDPgalactose | cytosol | 5.1.3.2 | GSU2240 | -
aldehyde dehydrogenase (acetaldehyde, NAD) | H2O + NAD+ + Acetaldehyde → 2 H+ + Acetate + NADH | cytosol | 1.2.1.3, 1.2.1.5 | GSU0818 | -
Amylomaltase (maltotriose) | Maltose + Maltotriose → D-Glucose + Maltotetraose | cytosol | 2.4.1.25 | AMALT1 | -
Amylomaltase (maltotetraose) | Maltose + Maltotetraose → D-Glucose + Maltopentaose | cytosol | 2.4.1.25 | AMALT2 | -
Amylomaltase (maltopentaose) | Maltose + Maltopentaose → D-Glucose + Maltohexaose | cytosol | 2.4.1.25 | AMALT3 | -
Amylomaltase (maltohexaose) | Maltose + Maltohexaose → D-Glucose + Maltoheptaose | cytosol | 2.4.1.25 | AMALT4 | -
glycerol kinase | ATP + Glycerol → H+ + ADP + sn-Glycerol 3-phosphate | cytosol | 2.7.1.30 | GSU2762 | -
glycerol-3-phosphate dehydrogenase (NADP) | NADP+ + sn-Glycerol 3-phosphate → H+ + NADPH + Dihydroxyacetone phosphate | cytosol | 1.1.1.94 | GSU0006 | -
methylmalonyl-CoA mutase | (R)-Methylmalonyl-CoA → Succinyl-CoA | cytosol | - | GSU1578_or_GSU3302 | -
2-Oxobutanoate formate lyase | CoA + 2-Oxobutanoate → Formate + Propanoyl-CoA (C3:0CoA) | cytosol | 2.3.1, 2.3.1.54 | OBTFL | -
phenylacetate-CoA ligase | CoA + ATP + Phenylacetate → AMP + Diphosphate + Phenylacetyl-CoA | cytosol | 6.2.1.30 | PACCOAL | -
phosphoglycolate phosphatase | H2O + 2-Phosphoglycolate → Phosphate + Glycolate | cytosol | 3.1.3.18 | GSU2192_or_GSU2069 | -
Glycolate oxidase | Glycolate + Ubiquinone-8 → Ubiquinol-8 + Glyoxylate | cytosol | - | GLYCTO2 | -
Glycolate oxidase | Glycolate + Menaquinone 8 → Glyoxylate + Menaquinol 8 | cytosol | - | GLYCTO3 | -
Glycolate oxidase | Glycolate + 2-Demethylmenaquinone 8 → Glyoxylate + 2-Demethylmenaquinol 8 | cytosol | - | GLYCTO4 | -
ribokinase | ATP + D-Ribose → H+ + ADP + alpha-D-Ribose 5-phosphate | cytosol | 2.7.1.15 | GSU0692 | -